One subsystem of ecModel_batch (SysBioChalmers/EnzymeConstrained_humanModels), a genome-scale metabolic model of Homo sapiens: 48 reactions and 23 genes.

reaction | equation | compartment | EC | gene rule | PMID
(arm) | ATP + mannose → pmet_HMR_4490 | cytosol | - | HKDC1 or HK1 or HK2 | -
(No1) | 4.4587e-06 prot_Q2TB90 [extracellular] + pmet_HMR_4490 [cytosol] → ADP [cytosol] + H+ [cytosol] + mannose-6-phosphate [cytosol] | several | - | HKDC1 | -
(arm) | mannose-6-phosphate → pmet_HMR_4385 | cytosol | - | POLR3H or PMM1 or ENSG00000140650 | -
(No1) | pmet_HMR_4385 [cytosol] + 6.3131e-05 prot_Q9Y535 [extracellular] → mannose-1-phosphate [cytosol] | several | - | POLR3H | -
(arm) | GDP + H+ + mannose-1-phosphate → pmet_HMR_4386 | cytosol | - | GMPPA or RNF123 or GMPPB or AMIGO3 | -
(No1) | pmet_HMR_4386 [cytosol] + 1.418e-06 prot_Q96IJ6 [extracellular] → GDP-mannose [cytosol] + Pi [cytosol] | several | - | GMPPA | -
(No1) | GDP-mannose [cytosol] + 0.00034722 prot_O60547 [extracellular] → GDP-4-dehydro-6-deoxy-D-mannose [cytosol] + H2O [cytosol] | several | - | GMDS | -
(No1) | GDP-4-dehydro-6-deoxy-D-mannose [cytosol] + H+ [cytosol] + NADH [cytosol] + 0.00037037 prot_Q13630 [extracellular] → GDP-L-fucose [cytosol] + NAD+ [cytosol] | several | - | GFUS | -
(No1) | GDP-L-fucose [cytosol] + PPi [cytosol] + 7.716e-05 prot_O14772 [extracellular] → GTP [cytosol] + H+ [cytosol] + L-fucose-1-phosphate [cytosol] | several | - | FPGT | -
(reversible) (No1) | GTP [cytosol] + H+ [cytosol] + L-fucose-1-phosphate [cytosol] + 0.00011111 prot_O14772 [extracellular] → GDP-L-fucose [cytosol] + PPi [cytosol] | several | - | FPGT | -
(reversible) (No1) | ADP [cytosol] + H+ [cytosol] + L-fucose-1-phosphate [cytosol] + 0.00073099 prot_Q8N0W3 [extracellular] → 6-deoxy-L-galactose [cytosol] + ATP [cytosol] | several | - | FCSK | -
(No1) | 6-deoxy-L-galactose [cytosol] + ATP [cytosol] + 0.00073099 prot_Q8N0W3 [extracellular] → ADP [cytosol] + H+ [cytosol] + L-fucose-1-phosphate [cytosol] | several | - | FCSK | -
(No1) | GDP-4-dehydro-6-deoxy-D-mannose [cytosol] + H+ [cytosol] + NADPH [cytosol] + 0.00037037 prot_Q13630 [extracellular] → GDP-L-fucose [cytosol] + NADP+ [cytosol] | several | - | GFUS | -
(No2) | pmet_HMR_4386 [cytosol] + 2.4155e-07 prot_Q5XPI4 [extracellular] → GDP-mannose [cytosol] + Pi [cytosol] | several | - | RNF123 | -
(No3) | pmet_HMR_4386 [cytosol] + 1.418e-06 prot_Q9Y5P6 [extracellular] → GDP-mannose [cytosol] + Pi [cytosol] | several | - | GMPPB | -
(No4) | pmet_HMR_4386 [cytosol] + 1.418e-06 prot_Q86WK7 [extracellular] → GDP-mannose [cytosol] + Pi [cytosol] | several | - | AMIGO3 | -
(arm) | GTP + H+ + mannose-1-phosphate → pmet_HMR_4387 | cytosol | - | GMPPA or GMPPB or AMIGO3 | -
(No1) | 1.418e-06 prot_Q96IJ6 [extracellular] + pmet_HMR_4387 [cytosol] → GDP-mannose [cytosol] + PPi [cytosol] | several | - | GMPPA | -
(No2) | 1.418e-06 prot_Q9Y5P6 [extracellular] + pmet_HMR_4387 [cytosol] → GDP-mannose [cytosol] + PPi [cytosol] | several | - | GMPPB | -
(No3) | 1.418e-06 prot_Q86WK7 [extracellular] + pmet_HMR_4387 [cytosol] → GDP-mannose [cytosol] + PPi [cytosol] | several | - | AMIGO3 | -
(No2) | pmet_HMR_4385 [cytosol] + 6.3131e-05 prot_Q92871 [extracellular] → mannose-1-phosphate [cytosol] | several | - | PMM1 | -
(No3) | pmet_HMR_4385 [cytosol] + 6.3131e-05 prot_O15305 [extracellular] → mannose-1-phosphate [cytosol] | several | - | ENSG00000140650 | -
(reversible) (No1) | mannose-6-phosphate [cytosol] + 9.2593e-05 prot_P34949 [extracellular] → fructose-6-phosphate [cytosol] | several | - | MPI | -
(arm) | ATP + fructose-6-phosphate → pmet_HMR_4297 | cytosol | - | PFKFB4 or PFKFB2 or PFKFB3 | -
(No1) | pmet_HMR_4297 [cytosol] + 0.0019841 prot_Q16877 [extracellular] → ADP [cytosol] + fructose-2,6-bisphosphate [cytosol] + H+ [cytosol] | several | - | PFKFB4 | -
(arm) | fructose-2,6-bisphosphate + H2O → pmet_HMR_4706 | cytosol | - | TIGAR or DLX4 or PFKFB4 or PFKFB2 or PFKFB3 | -
(No1) | pmet_HMR_4706 [cytosol] + 0.0027778 prot_Q9NQ88 [extracellular] → fructose-6-phosphate [cytosol] + Pi [cytosol] | several | - | TIGAR | -
(No1) | fructose-6-phosphate [cytosol] + 9.2593e-05 prot_P34949 [extracellular] → mannose-6-phosphate [cytosol] | several | - | MPI | -
(No2) | pmet_HMR_4706 [cytosol] + 0.00062143 prot_Q92988 [extracellular] → fructose-6-phosphate [cytosol] + Pi [cytosol] | several | - | DLX4 | -
(No3) | 0.00062143 prot_Q16877 [extracellular] + pmet_HMR_4706 [cytosol] → fructose-6-phosphate [cytosol] + Pi [cytosol] | several | - | PFKFB4 | -
(No4) | 0.00062143 prot_O60825 [extracellular] + pmet_HMR_4706 [cytosol] → fructose-6-phosphate [cytosol] + Pi [cytosol] | several | - | PFKFB2 | -
(No5) | 0.00062143 prot_Q16875 [extracellular] + pmet_HMR_4706 [cytosol] → fructose-6-phosphate [cytosol] + Pi [cytosol] | several | - | PFKFB3 | -
(No2) | pmet_HMR_4297 [cytosol] + 0.0019841 prot_O60825 [extracellular] → ADP [cytosol] + fructose-2,6-bisphosphate [cytosol] + H+ [cytosol] | several | - | PFKFB2 | -
(No3) | pmet_HMR_4297 [cytosol] + 0.0019841 prot_Q16875 [extracellular] → ADP [cytosol] + fructose-2,6-bisphosphate [cytosol] + H+ [cytosol] | several | - | PFKFB3 | -
(No2) | 4.4587e-06 prot_P19367 [extracellular] + pmet_HMR_4490 [cytosol] → ADP [cytosol] + H+ [cytosol] + mannose-6-phosphate [cytosol] | several | - | HK1 | -
(No3) | 4.4587e-06 prot_P52789 [extracellular] + pmet_HMR_4490 [cytosol] → ADP [cytosol] + H+ [cytosol] + mannose-6-phosphate [cytosol] | several | - | HK2 | -
(No1) | D-glucitol [cytosol] + NAD+ [cytosol] + 0.00010288 prot_Q00796 [extracellular] → fructose [cytosol] + H+ [cytosol] + NADH [cytosol] | several | - | SORD | -
(arm) | ATP + fructose → pmet_HMR_4319 | cytosol | - | HKDC1 or HK1 or HK2 | -
(No1) | 4.4587e-06 prot_Q2TB90 [extracellular] + pmet_HMR_4319 [cytosol] → ADP [cytosol] + fructose-6-phosphate [cytosol] + H+ [cytosol] | several | - | HKDC1 | -
(No2) | 4.4587e-06 prot_P19367 [extracellular] + pmet_HMR_4319 [cytosol] → ADP [cytosol] + fructose-6-phosphate [cytosol] + H+ [cytosol] | several | - | HK1 | -
(No3) | 4.4587e-06 prot_P52789 [extracellular] + pmet_HMR_4319 [cytosol] → ADP [cytosol] + fructose-6-phosphate [cytosol] + H+ [cytosol] | several | - | HK2 | -
(reversible) (No1) | fructose [cytosol] + H+ [cytosol] + NADH [cytosol] + 1.4111e-05 prot_Q00796 [extracellular] → D-glucitol [cytosol] + NAD+ [cytosol] | several | - | SORD | -
(arm) | D-glucitol + NADP+ → pmet_HMR_4316 | cytosol | - | AKR1B1 or AKR1B10 | -
(No1) | 1.9425e-06 prot_P15121 [extracellular] + pmet_HMR_4316 [cytosol] → glucose [cytosol] + H+ [cytosol] + NADPH [cytosol] | several | - | AKR1B1 | -
(reversible) (arm) | glucose + H+ + NADPH → pmet_HMR_4316_REV | cytosol | - | AKR1B1 or AKR1B10 | -
(reversible) (No1) | 1.9425e-06 prot_P15121 [extracellular] + pmet_HMR_4316_REV [cytosol] → D-glucitol [cytosol] + NADP+ [cytosol] | several | - | AKR1B1 | -
(reversible) (No2) | 1.5518e-06 prot_O60218 [extracellular] + pmet_HMR_4316_REV [cytosol] → D-glucitol [cytosol] + NADP+ [cytosol] | several | - | AKR1B10 | -
(No2) | 1.1067e-06 prot_O60218 [extracellular] + pmet_HMR_4316 [cytosol] → glucose [cytosol] + H+ [cytosol] + NADPH [cytosol] | several | - | AKR1B10 | -

Subsystem: Fructose and mannose metabolism